299767.18 (emmamglass/ProbioticsAndWomensHealth): Lysine degradation
Organism: Enterobacter ludwigii
5 reactions and 6 genes.
The model file names no subsystems; reactions are grouped by the subsystem or pathway that their identifiers have in BiGG, VMH, KEGG or MetaCyc, so a group may be only a fragment of its pathway.
Gene identifiers with a prefix, such as eec:EcWSU1_00798, appear to be sequence matches in KEGG and can belong to other species.

1. Lysine Decarboxylase, EC 4.1.1.18
   L-Lysine + H+ → Cadaverine + CO2  (cytosol)
   Genes: eec:EcWSU1_00798

2. glutarate-semialdehyde:NAD+ oxidoreductase, EC 1.2.1.20
   5-Oxopentanoate + H2O + NAD ⇌ Glutarate + NADH + 2 H+  (cytosol)
   Genes: elg:BH714_17580 or elg:BH714_19590

3. L-Lysine 2,3-aminomutase, EC 5.4.3.2
   L-Lysine ⇌ L-beta-Lysine  (cytosol)
   Genes: tgr:Tgr7_1231

4. L-lysine 6-monooxygenase (NADPH), EC 1.14.13.59
   NADPH + O2 + L-Lysine → H2O + NADP + N6-Hydroxy-L-lysine  (cytosol)
   Genes: elg:BH714_10665

5. Acetyl-CoA:N6-hydroxy-L-lysine 6-acetyltransferase, EC 2.3.1.102
   N6-Hydroxy-L-lysine + Acetyl-CoA → N6-Acetyl-N6-hydroxylysine + CoA  (cytosol)
   Genes: elg:BH714_10655

Genes: elg:BH714_10655, eec:EcWSU1_00798, elg:BH714_17580, elg:BH714_19590, tgr:Tgr7_1231, elg:BH714_10665